One subsystem of output (mishakula-group/BioEMMA_article), a genome-scale metabolic model of an organism or community that the file does not name: 4 reactions and 9 genes.

- H+ + NADH + Maleylacetate → NAD + 3-Oxoadipate in the cytosol. 3-oxoadipate:NAD+ oxidoreductase (EC 1.3.1.32), encoded by BJKHBEAE_00715 or BJKHBEAE_02900 or BJKHBEAE_02964 or BJKHBEAE_03328 or BJKHBEAE_03393 or BJKHBEAE_03969 or BJKHBEAE_04001 or BJKHBEAE_04169.
- H+ + NADPH + Maleylacetate → NADP + 3-Oxoadipate in the cytosol. 3-oxoadipate:NADP+ oxidoreductase (EC 1.3.1.32), encoded by BJKHBEAE_00715 or BJKHBEAE_02900 or BJKHBEAE_02964 or BJKHBEAE_03328 or BJKHBEAE_03393 or BJKHBEAE_03969 or BJKHBEAE_04001 or BJKHBEAE_04169.
- 2 H+ + NADH + Hydroxybenzoquinone → NAD + Hydroxyquinol in the cytosol. 1,2,4-trihydroxybenzene:NAD oxidoreductase (EC 1.6.5.7), encoded by BJKHBEAE_03601.
- H+ + NADH + 5-Methylmaleylacetate → NAD + 2-Methyl-3-oxoadipate in the cytosol. maleylacetate reductase (EC 1.3.1.32), encoded by BJKHBEAE_00715 or BJKHBEAE_02900 or BJKHBEAE_02964 or BJKHBEAE_03328 or BJKHBEAE_03393 or BJKHBEAE_03969 or BJKHBEAE_04001 or BJKHBEAE_04169.

Genes: BJKHBEAE_00715, BJKHBEAE_02900, BJKHBEAE_02964, BJKHBEAE_03328, BJKHBEAE_03393, BJKHBEAE_03969, BJKHBEAE_04001, BJKHBEAE_04169, BJKHBEAE_03601

Subsystem: 4-nitrophenol degradation II